# Biosynthesis of secondary metabolites - Bacillus cereus ATCC 10987 (part 3 of 3)
KEGG pathway bca01110
Organism: Bacillus cereus ATCC 10987 (Prokaryotes > Bacteria > Bacilli > Bacillus)
Derived from the reference map by orthology, which does not show that the pathway is active here.

[Further reactions]
ADP <=> ATP. ATP + NDP <=> ADP + Nucleoside triphosphate (R00331, EC 2.7.4.6). Catalysed by nucleoside-diphosphate kinase: BCE_1642.
L-Ornithine <=> L-Glutamate 5-semialdehyde. L-Ornithine + 2-Oxoglutarate <=> L-Glutamate 5-semialdehyde + L-Glutamate (R00667, EC 2.6.1.13). Catalysed by ornithine--oxo-acid transaminase: rocD (BCE_1256).
L-Glutamate 5-semialdehyde <=> L-Glutamyl 5-phosphate. L-Glutamate 5-semialdehyde + Orthophosphate + NADP+ <=> L-Glutamyl 5-phosphate + NADPH + H+ (R03313, EC 1.2.1.41). Catalysed by glutamate-5-semialdehyde dehydrogenase: proA (BCE_3028).
N-Acetyl-L-glutamate 5-semialdehyde <=> N-Acetyl-L-glutamate 5-phosphate. N-Acetyl-L-glutamate 5-semialdehyde + Orthophosphate + NADP+ <=> N-Acetyl-L-glutamate 5-phosphate + NADPH + H+ (R03443, EC 1.2.1.38). Catalysed by N-acetyl-gamma-glutamyl-phosphate reductase: argC (BCE_4203).
S-Adenosylmethioninamine + Putrescine <=> Spermidine. S-Adenosylmethioninamine + Putrescine <=> 5'-Methylthioadenosine + Spermidine (R01920, EC 2.5.1.16). Catalysed by spermidine synthase: speE (BCE_5500).
sn-Glycerol 3-phosphate <=> Glycerone phosphate. sn-Glycerol 3-phosphate + NAD+ <=> Glycerone phosphate + NADH + H+ (R00842, EC 1.1.1.94). Catalysed by glycerol-3-phosphate dehydrogenase (NAD(P)+): gpsA (BCE_1632).
sn-Glycerol 3-phosphate <=> Glycerone phosphate. sn-Glycerol 3-phosphate + NADP+ <=> Glycerone phosphate + NADPH + H+ (R00844, EC 1.1.1.94). Catalysed by glycerol-3-phosphate dehydrogenase (NAD(P)+): gpsA.
sn-Glycerol 3-phosphate <=> Glycerone phosphate. sn-Glycerol 3-phosphate + FAD <=> Glycerone phosphate + FADH2 (R00848, EC 1.1.5.3). Catalysed by glycerol-3-phosphate dehydrogenase: glpD (BCE_1126).
sn-Glycerol 3-phosphate <=> 1-Acyl-sn-glycerol 3-phosphate. Acyl phosphate + sn-Glycerol 3-phosphate <=> 1-Acyl-sn-glycerol 3-phosphate + Orthophosphate (R12241, EC 2.3.1.275). Catalysed by acyl phosphate:glycerol-3-phosphate acyltransferase: BCE_3624.
D-Ribulose 5-phosphate <=> D-Xylulose 5-phosphate (R01529, EC 5.1.3.1). Catalysed by ribulose-phosphate 3-epimerase: rpe (BCE_3902).
2-Polyprenyl-6-methoxy-1,4-benzoquinone <=> 2-Polyprenyl-3-methyl-6-methoxy-1,4-benzoquinone. 2-Polyprenyl-6-methoxy-1,4-benzoquinone + S-Adenosyl-L-methionine <=> 2-Polyprenyl-3-methyl-6-methoxy-1,4-benzoquinone + S-Adenosyl-L-homocysteine (R08774). Catalysed by demethylmenaquinone methyltransferase / 2-methoxy-6-polyprenyl-1,4-benzoquinol methylase: menG.
D-Fructose 6-phosphate <=> D-Fructose 1,6-bisphosphate. ATP + D-Fructose 6-phosphate <=> ADP + D-Fructose 1,6-bisphosphate (R00756, EC 2.7.1.11). Catalysed by 6-phosphofructokinase 1: pfk (BCE_4730).
D-Fructose 1,6-bisphosphate <=> Glycerone phosphate + D-Glyceraldehyde 3-phosphate (R01068, EC 4.1.2.13). Catalysed by fructose-bisphosphate aldolase, class II: fba (BCE_5465).
D-Glyceraldehyde 3-phosphate <=> Glycerone phosphate (R01015, EC 5.3.1.1). Catalysed by triosephosphate isomerase (TIM): tpi (BCE_5240).
D-Glyceraldehyde 3-phosphate <=> 3-Phospho-D-glyceroyl phosphate. D-Glyceraldehyde 3-phosphate + Orthophosphate + NAD+ <=> 3-Phospho-D-glyceroyl phosphate + NADH + H+ (R01061, EC 1.2.1.12, 1.2.1.59). Catalysed by glyceraldehyde 3-phosphate dehydrogenase (phosphorylating): gap (BCE_5242); glyceraldehyde-3-phosphate dehydrogenase (NAD(P)+) (phosphorylating): gap (BCE_4714).
D-Glyceraldehyde 3-phosphate <=> 3-Phospho-D-glyceroyl phosphate. D-Glyceraldehyde 3-phosphate + Orthophosphate + NADP+ <=> 3-Phospho-D-glyceroyl phosphate + NADPH + H+ (R01063, EC 1.2.1.59). Catalysed by glyceraldehyde-3-phosphate dehydrogenase (NAD(P)+) (phosphorylating): gap.
D-Glyceraldehyde 3-phosphate + D-Fructose 6-phosphate <=> D-Erythrose 4-phosphate + D-Xylulose 5-phosphate. D-Fructose 6-phosphate + D-Glyceraldehyde 3-phosphate <=> D-Erythrose 4-phosphate + D-Xylulose 5-phosphate (R01067, EC 2.2.1.1). Catalysed by transketolase: tkt (BCE_3411), tkt (BCE_3718).
D-Glyceraldehyde 3-phosphate + Sedoheptulose 7-phosphate <=> D-Xylulose 5-phosphate + D-Ribose 5-phosphate. Sedoheptulose 7-phosphate + D-Glyceraldehyde 3-phosphate <=> D-Ribose 5-phosphate + D-Xylulose 5-phosphate (R01641, EC 2.2.1.1). Catalysed by transketolase: tkt.
D-Ribose 5-phosphate <=> 5-Phospho-alpha-D-ribose 1-diphosphate. ATP + D-Ribose 5-phosphate <=> AMP + 5-Phospho-alpha-D-ribose 1-diphosphate (R01049, EC 2.7.6.1). Catalysed by ribose-phosphate pyrophosphokinase: prs (BCE_0048).
D-Ribose 5-phosphate <=> D-Ribulose 5-phosphate (R01056, EC 5.3.1.6). Catalysed by ribose 5-phosphate isomerase A: rpiA (BCE_2822); ribose 5-phosphate isomerase B: BCE_5443.
D-Glyceraldehyde 3-phosphate + Sedoheptulose 7-phosphate <=> D-Erythrose 4-phosphate + D-Fructose 6-phosphate. Sedoheptulose 7-phosphate + D-Glyceraldehyde 3-phosphate <=> D-Erythrose 4-phosphate + D-Fructose 6-phosphate (R08575, EC 2.2.1.2). Catalysed by transaldolase: BCE_0738, BCE_3409.
D-Fructose 6-phosphate <=> D-Fructose 1,6-bisphosphate. D-Fructose 1,6-bisphosphate + H2O <=> D-Fructose 6-phosphate + Orthophosphate (R00762, EC 3.1.3.11). Catalysed by fructose-1,6-bisphosphatase II: fbp (BCE_5099), fbp (BCE_5462).
2-Oxoadipate <=> Glutaryl-CoA. 2-Oxoadipate + CoA + NAD+ <=> Glutaryl-CoA + CO2 + NADH + H+ (R01933, EC 1.2.1.-). Catalysed by dihydrolipoyl dehydrogenase: acoL, pdhD, bfmbC; 2-oxoglutarate dehydrogenase E2 component (dihydrolipoamide succinyltransferase): odhB.
Indole <=> L-Tryptophan. L-Serine + Indole <=> L-Tryptophan + H2O (R00674, EC 4.2.1.20). Catalysed by tryptophan synthase alpha chain: trpA; tryptophan synthase beta chain: trpB.
S-Adenosyl-L-methionine <=> S-Adenosylmethioninamine. S-Adenosyl-L-methionine + H+ <=> S-Adenosylmethioninamine + CO2 (R00178, EC 4.1.1.50). Catalysed by S-adenosylmethionine decarboxylase: speD (BCE_4712).
2,3,4,5-Tetrahydrodipicolinate <=> N-Acetyl-L-2-amino-6-oxopimelate. 2,3,4,5-Tetrahydrodipicolinate + Acetyl-CoA + H2O <=> N-Acetyl-L-2-amino-6-oxopimelate + CoA (R04364, EC 2.3.1.89). Catalysed by tetrahydrodipicolinate N-acetyltransferase: BCE_4030.
L-Arginine <=> Urea + L-Ornithine. L-Arginine + H2O <=> L-Ornithine + Urea (R00551, EC 3.5.3.1). Catalysed by arginase: rocF (BCE_0154).
L-Arginine <=> L-Citrulline. L-Arginine + H2O <=> L-Citrulline + Ammonia (R00552, EC 3.5.3.6). Catalysed by arginine deiminase: arcA (BCE_0472).
L-Arginine <=> Agmatine. L-Arginine <=> Agmatine + CO2 (R00566, EC 4.1.1.19). Catalysed by arginine decarboxylase: cad (BCE_4009).
Agmatine <=> Putrescine. Agmatine + H2O <=> Putrescine + Urea (R01157, EC 3.5.3.11). Catalysed by agmatinase: BCE_5498.
Agmatine <=> N-Carbamoylputrescine. Agmatine + H2O <=> N-Carbamoylputrescine + Ammonia (R01416, EC 3.5.3.12). Catalysed by agmatine deiminase: BCE_3505.
Prephenate <=> 3-(4-Hydroxyphenyl)pyruvate. Prephenate + NAD+ <=> 3-(4-Hydroxyphenyl)pyruvate + CO2 + NADH + H+ (R01728, EC 1.3.1.12). Catalysed by prephenate dehydrogenase: tyrA (BCE_2995).
Isocitrate <=> Oxalosuccinate. Isocitrate + NADP+ <=> Oxalosuccinate + NADPH + H+ (R01899, EC 1.1.1.42). Catalysed by isocitrate dehydrogenase: citC (BCE_4724).
Oxalosuccinate <=> 2-Oxoglutarate. Oxalosuccinate <=> 2-Oxoglutarate + CO2 (R00268, EC 1.1.1.42). Catalysed by isocitrate dehydrogenase: citC.
(S)-Malate <=> Oxaloacetate. (S)-Malate + Quinone <=> Oxaloacetate + Hydroquinone (R00361, EC 1.1.5.4). Catalysed by malate dehydrogenase (quinone): mqo (BCE_3011).
(S)-Malate <=> Fumarate. (S)-Malate <=> Fumarate + H2O (R01082, EC 4.2.1.2). Catalysed by fumarate hydratase, class I: fumA (BCE_0539); fumarate hydratase, class II: fumC (BCE_1841).
D-Glucose 1-phosphate <=> alpha-D-Glucose 6-phosphate (R00959, EC 5.4.2.2). Catalysed by phosphoglucomutase: BCE_5058.
alpha-D-Glucose 6-phosphate <=> beta-D-Glucose 6-phosphate (R02739, EC 5.3.1.9). Catalysed by glucose-6-phosphate isomerase: pgi (BCE_5037).
beta-D-Glucose 6-phosphate <=> D-Glucono-1,5-lactone 6-phosphate. beta-D-Glucose 6-phosphate + NADP+ <=> D-Glucono-1,5-lactone 6-phosphate + NADPH + H+ (R02736, EC 1.1.1.363, 1.1.1.49). Catalysed by glucose-6-phosphate 1-dehydrogenase: zwf (BCE_3412).
D-Glucono-1,5-lactone 6-phosphate <=> 6-Phospho-D-gluconate. D-Glucono-1,5-lactone 6-phosphate + H2O <=> 6-Phospho-D-gluconate (R02035, EC 3.1.1.31). Catalysed by 6-phosphogluconolactonase: BCE_3406.
6-Phospho-D-gluconate <=> D-Ribulose 5-phosphate. 6-Phospho-D-gluconate + NADP+ <=> D-Ribulose 5-phosphate + CO2 + NADPH + H+ (R01528, EC 1.1.1.44). Catalysed by 6-phosphogluconate dehydrogenase: gnd (BCE_2304), BCE_3410.
6-Phospho-D-gluconate <=> D-Ribulose 5-phosphate. 6-Phospho-D-gluconate + NAD+ <=> D-Ribulose 5-phosphate + CO2 + NADH + H+ (R10221, EC 1.1.1.343). Catalysed by 6-phosphogluconate dehydrogenase: gnd, BCE_3410.
beta-D-Glucose 6-phosphate <=> D-Glucono-1,5-lactone 6-phosphate. beta-D-Glucose 6-phosphate + NAD+ <=> D-Glucono-1,5-lactone 6-phosphate + NADH + H+ (R10907, EC 1.1.1.363). Catalysed by glucose-6-phosphate 1-dehydrogenase: zwf.
alpha-D-Glucose 6-phosphate <=> beta-D-Fructose 6-phosphate (R02740, EC 5.3.1.9). Catalysed by glucose-6-phosphate isomerase: pgi.
alpha-D-Glucose 6-phosphate <=> D-Fructose 6-phosphate (R13199, EC 5.3.1.9). Catalysed by glucose-6-phosphate isomerase: pgi.
D-Glucose 1-phosphate <=> D-Glucose 6-phosphate (R08639, EC 5.4.2.2). Catalysed by phosphoglucomutase: BCE_5058.
D-Glucose 6-phosphate <=> D-Glucose. ATP + D-Glucose <=> ADP + D-Glucose 6-phosphate (R00299, EC 2.7.1.2). Catalysed by glucokinase: BCE_1908, glcK (BCE_4343).
D-Gluconic acid <=> 6-Phospho-D-gluconate. ATP + D-Gluconic acid <=> ADP + 6-Phospho-D-gluconate (R01737, EC 2.7.1.12). Catalysed by gluconokinase: gntK (BCE_2302), gntK (BCE_3407).
D-Glucose 6-phosphate <=> D-Fructose 6-phosphate (R00771, EC 5.3.1.9). Catalysed by glucose-6-phosphate isomerase: pgi.
1D-myo-Inositol 3-phosphate <=> myo-Inositol. 1D-myo-Inositol 3-phosphate + H2O <=> myo-Inositol + Orthophosphate (R01187, EC 3.1.3.25). Catalysed by myo-inositol-1(or 4)-monophosphatase: BCE_4005.
Starch <=> D-Glucose 1-phosphate. Starch + Orthophosphate <=> Amylose + D-Glucose 1-phosphate (R02111, EC 2.4.1.1). Catalysed by glycogen phosphorylase: glgP (BCE_5024); pullulanase: BCE_2761, BCE_4844.
Starch <=> Maltose + Dextrin. Starch <=> Dextrin + Maltose (R02112, EC 3.2.1.133). Catalysed by cyclomaltodextrinase / maltogenic alpha-amylase / neopullulanase: BCE_4065.
Maltodextrin <=> Maltose. Maltodextrin + H2O <=> Maltose (R11262, EC 3.2.1.133). Catalysed by cyclomaltodextrinase / maltogenic alpha-amylase / neopullulanase: BCE_4065.
L-Homoserine <=> O-Succinyl-L-homoserine. Succinyl-CoA + L-Homoserine <=> CoA + O-Succinyl-L-homoserine (R01777, EC 2.3.1.46). Catalysed by homoserine O-acetyltransferase/O-succinyltransferase: BCE_4873; homoserine O-succinyltransferase/O-acetyltransferase: metA (BCE_5534).
O-Succinyl-L-homoserine <=> Succinate + L-Cystathionine. O-Succinyl-L-homoserine + L-Cysteine <=> L-Cystathionine + Succinate (R03260, EC 2.5.1.48). Catalysed by cystathionine gamma-synthase: metC (BCE_4336).
Succinate <=> Succinyl-CoA. ATP + Succinate + CoA <=> ADP + Orthophosphate + Succinyl-CoA (R00405, EC 6.2.1.5). Catalysed by succinyl-CoA synthetase alpha subunit: sucD (BCE_3877); succinyl-CoA synthetase beta subunit: sucC (BCE_3878).
Succinate <=> Fumarate. Quinone + Succinate <=> Hydroquinone + Fumarate (R02164, EC 1.3.5.1). Catalysed by succinate dehydrogenase flavoprotein subunit: sdhA (BCE_4644); succinate dehydrogenase iron-sulfur subunit: sdhB (BCE_4643); succinate dehydrogenase cytochrome b subunit: sdhC (BCE_4645).
Succinate <=> Succinyl-CoA. Succinyl-CoA + Acetate <=> Acetyl-CoA + Succinate (R10343, EC 2.8.3.18). Catalysed by succinyl-CoA:acetate CoA-transferase: BCE_1948.
L-Threonine <=> 2-Oxobutanoate. L-Threonine <=> 2-Oxobutanoate + Ammonia (R00996, EC 4.3.1.19). Catalysed by threonine dehydratase: ilvA, tdcB.
Penicillin <=> 6-Aminopenicillanate. Penicillin + H2O <=> Carboxylate + 6-Aminopenicillanate (R02170, EC 3.5.1.11). Catalysed by penicillin G amidase: BCE_3292; penicillin V amidase: BCE_3801.
Penicillin <=> Penicilloic acid. Penicillin + H2O <=> Penicilloic acid (R06363, EC 3.5.2.6). Catalysed by beta-lactamase class A: BCE_2539.
Fe-coproporphyrin III <=> Coproporphyrin III. Fe-coproporphyrin III + 2 H+ <=> Coproporphyrin III + Fe2+ (R11329, EC 4.99.1.9). Catalysed by protoporphyrin/coproporphyrin ferrochelatase: hemH.
Aminofructose 6-phosphate <=> Iminoerythrose 4-phosphate. Aminofructose 6-phosphate + D-Ribose 5-phosphate <=> Iminoerythrose 4-phosphate + Sedoheptulose 7-phosphate (R06590, EC 2.2.1.1). Catalysed by transketolase: tkt.
AMP <=> ADP. ATP + AMP <=> 2 ADP (R00127, EC 2.7.4.3). Catalysed by adenylate kinase: adk (BCE_0131).
IMP <=> 1-(5'-Phosphoribosyl)-5-formamido-4-imidazolecarboxamide. IMP + H2O <=> 1-(5'-Phosphoribosyl)-5-formamido-4-imidazolecarboxamide (R01127, EC 3.5.4.10). Catalysed by phosphoribosylaminoimidazolecarboxamide formyltransferase / IMP cyclohydrolase: purH (BCE_0327).
IMP <=> Xanthosine 5'-phosphate. IMP + NAD+ + H2O <=> Xanthosine 5'-phosphate + NADH + H+ (R01130, EC 1.1.1.205). Catalysed by IMP dehydrogenase: guaB (BCE_0009).
Xanthosine 5'-phosphate <=> Xanthine. Xanthosine 5'-phosphate + Diphosphate <=> Xanthine + 5-Phospho-alpha-D-ribose 1-diphosphate (R02142, EC 2.4.2.22, 2.4.2.8). Catalysed by hypoxanthine phosphoribosyltransferase: hpt (BCE_0062), hpt (BCE_4975); xanthine phosphoribosyltransferase: xpt (BCE_1697).
Xanthosine 5'-phosphate <=> Xanthosine. Xanthosine 5'-phosphate + H2O <=> Xanthosine + Orthophosphate (R02719, EC 3.1.3.5). Catalysed by 5'-nucleotidase: BCE_4169, BCE_5113; 5'-nucleotidase / UDP-sugar diphosphatase: BCE_3157.
Xanthosine <=> Xanthine. Xanthosine + H2O <=> Xanthine + D-Ribose (R02143, EC 3.2.2.1). Catalysed by purine nucleosidase: BCE_2927, BCE_3566, iunH (BCE_5237), BCE_A0076.
Xanthosine <=> Xanthine. Xanthosine + Orthophosphate <=> Xanthine + alpha-D-Ribose 1-phosphate (R02297, EC 2.4.2.1). Catalysed by purine-nucleoside phosphorylase: BCE_4155; purine-nucleoside phosphorylase: deoD (BCE_1588).
L-Asparagine <=> L-Aspartate. ATP + L-Aspartate + Ammonia <=> AMP + Diphosphate + L-Asparagine (R00483, EC 6.3.1.1). Catalysed by aspartate--ammonia ligase: asnA (BCE_1880).
L-Asparagine <=> L-Aspartate. L-Asparagine + H2O <=> L-Aspartate + Ammonia (R00485, EC 3.5.1.1). Catalysed by L-asparaginase: ansA (BCE_1622).
Sulfate <=> Adenylyl sulfate. ATP + Sulfate <=> Diphosphate + Adenylyl sulfate (R00529, EC 2.7.7.4). Catalysed by sulfate adenylyltransferase: sat (BCE_1545).
L-Asparagine <=> L-Aspartate. ATP + L-Aspartate + L-Glutamine + H2O <=> AMP + Diphosphate + L-Asparagine + L-Glutamate (R00578, EC 6.3.5.4). Catalysed by asparagine synthase (glutamine-hydrolysing): asnO (BCE_1259), asnO (BCE_1828), asnO (BCE_2280).
N-Acetylornithine <=> L-Ornithine. N-Acetylornithine + H2O <=> Acetate + L-Ornithine (R00669, EC 3.5.1.16). Catalysed by acetylornithine deacetylase: BCE_2331.
(S)-Lactate <=> Pyruvate. (S)-Lactate + NAD+ <=> Pyruvate + NADH + H+ (R00703, EC 1.1.1.27). Catalysed by L-lactate dehydrogenase: ldh (BCE_2007), ldh (BCE_5032), ldh (BCE_5135).
Ethanol <=> Acetaldehyde. Ethanol + NAD+ <=> Acetaldehyde + NADH + H+ (R00754, EC 1.1.1.1). Catalysed by alcohol dehydrogenase: BCE_2252, BCE_2604, BCE_3521; S-(hydroxymethyl)glutathione dehydrogenase / alcohol dehydrogenase: adhB (BCE_3145); acetaldehyde dehydrogenase / alcohol dehydrogenase: BCE_4453; alcohol dehydrogenase, propanol-preferring: BCE_2296.
5-Phosphoribosylamine <=> 5-Phospho-alpha-D-ribose 1-diphosphate. 5-Phosphoribosylamine + Diphosphate + L-Glutamate <=> L-Glutamine + 5-Phospho-alpha-D-ribose 1-diphosphate + H2O (R01072, EC 2.4.2.14). Catalysed by amidophosphoribosyltransferase: purF (BCE_0324).
L-Leucine <=> 4-Methyl-2-oxopentanoate. L-Leucine + H2O + NAD+ <=> 4-Methyl-2-oxopentanoate + Ammonia + NADH + H+ (R01088, EC 1.4.1.9). Catalysed by leucine dehydrogenase: BCE_4237.
L-Leucine <=> 4-Methyl-2-oxopentanoate. L-Leucine + 2-Oxoglutarate <=> 4-Methyl-2-oxopentanoate + L-Glutamate (R01090, EC 2.6.1.42). Catalysed by branched-chain amino acid aminotransferase: ilvE.
Butanoyl-CoA <=> Crotonoyl-CoA. Butanoyl-CoA + FAD <=> FADH2 + Crotonoyl-CoA (R01175, EC 1.3.8.1). Catalysed by butyryl-CoA dehydrogenase: BCE_5472.
alpha-D-Glucose <=> beta-D-Glucose (R01602, EC 5.1.3.3). Catalysed by aldose 1-epimerase: galM (BCE_2212).
beta-D-Glucose <=> beta-D-Glucose 6-phosphate. ATP + beta-D-Glucose <=> ADP + beta-D-Glucose 6-phosphate (R01600, EC 2.7.1.2). Catalysed by glucokinase: BCE_1908, glcK.
Apo-[acyl-carrier protein] <=> Acyl-carrier protein. CoA + Apo-[acyl-carrier protein] <=> Adenosine 3',5'-bisphosphate + Acyl-carrier protein (R01625, EC 2.7.8.7). Catalysed by holo-[acyl-carrier protein] synthase: acpS (BCE_0270).
alpha-D-Glucose <=> alpha-D-Glucose 6-phosphate. ATP + alpha-D-Glucose <=> ADP + alpha-D-Glucose 6-phosphate (R01786, EC 2.7.1.2). Catalysed by glucokinase: BCE_1908, glcK.
N-Acetylornithine <=> N-Acetyl-L-glutamate 5-semialdehyde. N-Acetylornithine + 2-Oxoglutarate <=> N-Acetyl-L-glutamate 5-semialdehyde + L-Glutamate (R02283, EC 2.6.1.11). Catalysed by acetylornithine/N-succinyldiaminopimelate aminotransferase: argD (BCE_3057), argD (BCE_4200).
N6-Acetyl-LL-2,6-diaminoheptanedioate <=> LL-2,6-Diaminoheptanedioate. N6-Acetyl-LL-2,6-diaminoheptanedioate + H2O <=> Acetate + LL-2,6-Diaminoheptanedioate (R02733, EC 3.5.1.47). Catalysed by N-acetyldiaminopimelate deacetylase: BCE_4029.
(R,R)-Butane-2,3-diol <=> (R)-Acetoin. (R,R)-Butane-2,3-diol + NAD+ <=> (R)-Acetoin + NADH + H+ (R02946, EC 1.1.1.4). Catalysed by (R,R)-butanediol dehydrogenase / meso-butanediol dehydrogenase / diacetyl reductase: BCE_0742, gutB (BCE_3248).
(S)-3-Hydroxybutanoyl-CoA <=> Crotonoyl-CoA. (S)-3-Hydroxybutanoyl-CoA <=> Crotonoyl-CoA + H2O (R03026, EC 4.2.1.150). Catalysed by short-chain-enoyl-CoA hydratase: BCE_2552.
(S)-2-Methylbutanoyl-CoA <=> 2-Methylbut-2-enoyl-CoA. (S)-2-Methylbutanoyl-CoA + Acceptor <=> 2-Methylbut-2-enoyl-CoA + Reduced acceptor (R03172, EC 1.3.8.1). Catalysed by butyryl-CoA dehydrogenase: BCE_5472.
Links (S)-2-Methylbutanoyl-CoA and CoA. (S)-2-Methylbutanoyl-CoA + Enzyme N6-(dihydrolipoyl)lysine <=> CoA + [Dihydrolipoyllysine-residue (2-methylpropanoyl)transferase] S-(2-methylbutanoyl)dihydrolipoyllysine (R03174, EC 2.3.1.168). Catalysed by 2-oxoisovalerate dehydrogenase E2 component (dihydrolipoyl transacylase): bfmbB (BCE_4232).
5-Phosphoribosylamine <=> 5'-Phosphoribosylglycinamide. ATP + 5-Phosphoribosylamine + Glycine <=> ADP + Orthophosphate + 5'-Phosphoribosylglycinamide (R04144, EC 6.3.4.13). Catalysed by phosphoribosylamine---glycine ligase: purD (BCE_0328).
5'-Phosphoribosylglycinamide <=> 5'-Phosphoribosyl-N-formylglycinamide. 10-Formyltetrahydrofolate + 5'-Phosphoribosylglycinamide <=> Tetrahydrofolate + 5'-Phosphoribosyl-N-formylglycinamide (R04325, EC 2.1.2.2). Catalysed by phosphoribosylglycinamide formyltransferase 1: purN (BCE_0326).
5'-Phosphoribosyl-N-formylglycinamide <=> 2-(Formamido)-N1-(5'-phosphoribosyl)acetamidine. ATP + 5'-Phosphoribosyl-N-formylglycinamide + L-Glutamine + H2O <=> ADP + Orthophosphate + 2-(Formamido)-N1-(5'-phosphoribosyl)acetamidine + L-Glutamate (R04463, EC 6.3.5.3). Catalysed by phosphoribosylformylglycinamidine synthase subunit PurS: BCE_0321; phosphoribosylformylglycinamidine synthase subunit PurQ / glutaminase: purQ; phosphoribosylformylglycinamidine synthase subunit PurL: purL (BCE_0323).
2-(Formamido)-N1-(5'-phosphoribosyl)acetamidine <=> Aminoimidazole ribotide. ATP + 2-(Formamido)-N1-(5'-phosphoribosyl)acetamidine <=> ADP + Orthophosphate + Aminoimidazole ribotide (R04208, EC 6.3.3.1). Catalysed by phosphoribosylformylglycinamidine cyclo-ligase: purM (BCE_0325).
Aminoimidazole ribotide <=> 5-Carboxyamino-1-(5-phospho-D-ribosyl)imidazole. ATP + Aminoimidazole ribotide + HCO3- <=> ADP + Orthophosphate + 5-Carboxyamino-1-(5-phospho-D-ribosyl)imidazole (R07404, EC 6.3.4.18). Catalysed by 5-(carboxyamino)imidazole ribonucleotide synthase: purK (BCE_0318).
5-Carboxyamino-1-(5-phospho-D-ribosyl)imidazole <=> 1-(5-Phospho-D-ribosyl)-5-amino-4-imidazolecarboxylate (R07405, EC 5.4.99.18). Catalysed by 5-(carboxyamino)imidazole ribonucleotide mutase: purE (BCE_0317).
1-(5-Phospho-D-ribosyl)-5-amino-4-imidazolecarboxylate <=> 1-(5'-Phosphoribosyl)-5-amino-4-(N-succinocarboxamide)-imidazole. ATP + 1-(5-Phospho-D-ribosyl)-5-amino-4-imidazolecarboxylate + L-Aspartate <=> ADP + Orthophosphate + 1-(5'-Phosphoribosyl)-5-amino-4-(N-succinocarboxamide)-imidazole (R04591, EC 6.3.2.6). Catalysed by phosphoribosylaminoimidazole-succinocarboxamide synthase: purC (BCE_0320).
1-(5'-Phosphoribosyl)-5-amino-4-(N-succinocarboxamide)-imidazole <=> 1-(5'-Phosphoribosyl)-5-amino-4-imidazolecarboxamide. 1-(5'-Phosphoribosyl)-5-amino-4-(N-succinocarboxamide)-imidazole <=> Fumarate + 1-(5'-Phosphoribosyl)-5-amino-4-imidazolecarboxamide (R04559, EC 4.3.2.2). Catalysed by adenylosuccinate lyase: purB (BCE_0319).
1-(5'-Phosphoribosyl)-5-amino-4-imidazolecarboxamide <=> 1-(5'-Phosphoribosyl)-5-formamido-4-imidazolecarboxamide. 10-Formyltetrahydrofolate + 1-(5'-Phosphoribosyl)-5-amino-4-imidazolecarboxamide <=> Tetrahydrofolate + 1-(5'-Phosphoribosyl)-5-formamido-4-imidazolecarboxamide (R04560, EC 2.1.2.3). Catalysed by phosphoribosylaminoimidazolecarboxamide formyltransferase / IMP cyclohydrolase: purH.
N6-Acetyl-LL-2,6-diaminoheptanedioate <=> N-Acetyl-L-2-amino-6-oxopimelate. N6-Acetyl-LL-2,6-diaminoheptanedioate + 2-Oxoglutarate <=> N-Acetyl-L-2-amino-6-oxopimelate + L-Glutamate (R04467, EC 2.6.1.-). Catalysed by aminotransferase: BCE_4060.
2-Octaprenyl-6-methoxy-1,4-benzoquinone <=> 2-Octaprenyl-3-methyl-6-methoxy-1,4-benzoquinone. 2-Octaprenyl-6-methoxy-1,4-benzoquinone + S-Adenosyl-L-methionine <=> 2-Octaprenyl-3-methyl-6-methoxy-1,4-benzoquinone + S-Adenosyl-L-homocysteine (R04990). Catalysed by demethylmenaquinone methyltransferase / 2-methoxy-6-polyprenyl-1,4-benzoquinol methylase: menG.
meso-2,3-Butanediol <=> (S)-Acetoin. meso-2,3-Butanediol + NAD+ <=> (S)-Acetoin + NADH + H+ (R10504, EC 1.1.1.-). Catalysed by (R,R)-butanediol dehydrogenase / meso-butanediol dehydrogenase / diacetyl reductase: BCE_0742, gutB.
UDP-glucose <=> D-Glucose 1-phosphate. UTP + D-Glucose 1-phosphate <=> Diphosphate + UDP-glucose (R00289, EC 2.7.7.9). Catalysed by UTP--glucose-1-phosphate uridylyltransferase: gtaB (BCE_5057), galU (BCE_5396).
Sucrose <=> D-Fructose. Sucrose + H2O <=> D-Fructose + D-Glucose (R00801, EC 3.2.1.20). Catalysed by alpha-glucosidase: BCE_0481.
(S)-3-Methyl-2-oxopentanoic acid + Enzyme N6-(lipoyl)lysine <=> [Dihydrolipoyllysine-residue (2-methylpropanoyl)transferase] S-(2-methylbutanoyl)dihydrolipoyllysine + CO2 (R04225, EC 1.2.4.4). Catalysed by 2-oxoisovalerate dehydrogenase E1 component subunit alpha: bfmbAa (BCE_4234); 2-oxoisovalerate dehydrogenase E1 component subunit beta: bfmbAb (BCE_4233).
Enzyme N6-(dihydrolipoyl)lysine + NAD+ <=> Enzyme N6-(lipoyl)lysine + NADH + H+ (R07618, EC 1.8.1.4). Catalysed by dihydrolipoyl dehydrogenase: acoL, pdhD, bfmbC.

[Other genes on the map]
BCE_5578: nitric-oxide synthase, oxygenase subunit [K00491; EC 1.14.14.47]
plsX (BCE_3895): fatty acid/phospholipid synthesis protein PlsX [K03621; EC 2.3.1.274]

[Modules complete in this genome]
Lysine biosynthesis, DAP aminotransferase pathway, aspartate => lysine (M00527)
Valine/isoleucine biosynthesis, pyruvate => valine / 2-oxobutanoate => isoleucine (M00019)
Cysteine biosynthesis, serine => cysteine (M00021)
Shikimate pathway, phosphoenolpyruvate + erythrose-4P => chorismate (M00022)
Tryptophan biosynthesis, chorismate => tryptophan (M00023)
Riboflavin biosynthesis, plants and bacteria, GTP => riboflavin/FMN/FAD (M00125)
C10-C20 isoprenoid biosynthesis, bacteria (M00364)
Histidine biosynthesis, PRPP => histidine (M00026)
Glyoxylate cycle (M00012)
Menaquinone biosynthesis, chorismate (+ polyprenyl-PP) => menaquinol (M00116)
Pantothenate biosynthesis, valine/L-aspartate => pantothenate (M00119)
Threonine biosynthesis, aspartate => homoserine => threonine (M00018)
C5 isoprenoid biosynthesis, non-mevalonate pathway (M00096)
Leucine biosynthesis, 2-oxoisovalerate => 2-oxoisocaproate (M00432)
Siroheme biosynthesis, glutamyl-tRNA => siroheme (M00846)
dTDP-L-Rha biosynthesis, Glc-1P => dTDP-L-Rha (M00793)
